One subsystem of iCW773_Jens_psilocybin (27410/group-assignment-2021-Group-13-Psilocybin-production-in-Corynebacterium-glutamicum), a genome-scale metabolic model of Corynebacterium glutamicum ATCC 13032: 13 reactions and 13 genes.
The model file names no subsystems; reactions are grouped by the subsystem or pathway that their identifiers have in BiGG, VMH, KEGG or MetaCyc, so a group may be only a fragment of its pathway.

- 2_Demethylmenaquinol 8 + Fumarate => 2_Demethylmenaquinone 8 + Succinate in the cytosol. fumarate reductase (EC 1.3.99.1), encoded by cg0446 and cg0445.
- Fumarate + H2O <=> L_Malate in the cytosol. fumarase (EC 4.2.1.2), encoded by cg1145.
- L_Malate + NAD+ <=> H+ + NADH + Oxaloacetate in the cytosol. malate dehydrogenase (EC 1.1.1.299, 1.1.1.37), encoded by cg2613.
- AcetyL_CoA + H2O + Oxaloacetate => Citrate + CoA + H+ in the cytosol. citrate synthase (EC 2.3.3.1, 2.3.3.16, 2.3.3.3), encoded by cg0798 or cg0949.
- Citrate => cis-Aconitate + H2O in the cytosol. aconitase (half_Reaction A, Citrate hydro_Lyase) (EC 4.2.1.3), encoded by cg1737.
- cis-Aconitate + H2O => Isocitrate in the cytosol. aconitase (half_Reaction B, Isocitrate hydro_Lyase) (EC 4.2.1.3), encoded by cg1737.
- Isocitrate + NADP+ => 2-Oxoglutarate + CO2 + NADPH in the cytosol. isocitrate dehydrogenase (NADP) (EC 1.1.1.42), encoded by cg0766.
- 2-Oxoglutarate + CoA + NAD+ => CO2 + NADH + SuccinyL_CoA in the cytosol. 2-Oxoglutarate dehydrogenase (EC 1.2.1.52, 1.2.4.2, 1.8.1.4), encoded by cg1280.
- ADP + Phosphate + SuccinyL_CoA => ATP + CoA + Succinate in the cytosol. succinyL_CoA synthetase (ADP-forming) (EC 6.2.1.5), encoded by cg2836 or cg2837.
- Citrate => Acetate + Oxaloacetate in the cytosol. Citrate lyase (EC 4.1.3.6), encoded by cg0985.
- L_Malate + Ubiquinone-8 => Oxaloacetate + UbiquinoL_8 in the cytosol. Malate dehydrogenase (ubiquinone 8 as acceptor), encoded by cg2192.
- L_Malate + Menaquinone 8 => Menaquinol 8 + Oxaloacetate in the cytosol. Malate dehydrogenase (menaquinone 8 as acceptor), encoded by cg2613.
- Fumarate + Menaquinol 8 => Menaquinone 8 + Succinate in the cytosol. fumarate reductase, encoded by cg0446 and cg0445.

Genes: cg1737, cg1280, cg0985, cg0798, cg0949, cg0446, cg0445, cg1145, cg0766, cg2613, cg2192, cg2836, cg2837

Subsystem: Citric Acid Cycle